One subsystem of Path2Models BMID000000140663, a genome-scale metabolic model of Mycobacterium tuberculosis H37Rv: 15 reactions and 11 genes.
The model assigns no subsystems; reactions are grouped by the KEGG pathway of their KEGG reaction, so a group may be only a fragment of its pathway. Arrows are two-way because the pipeline did not curate directions.

- H(+) + UDP-N-acetylmuramoyl-L-alanyl-D-glutamyl-6-carboxy-L-lysyl-D-alanyl-D-alanine + ADP + phosphate <=> UDP-N-acetylmuramoyl-L-alanyl-D-gamma-glutamyl-meso-2,6-diaminoheptanedioate(4-) + ATP + D-alanyl-D-alanine in the intracellular. UDP-N-acetylmuramoyl-L-alanyl-D-glutamyl-meso-2,6-diaminoheptanedioate:D-alanyl-D-alanine ligase(ADP-forming) (EC 6.3.2.10, 6.3.2.15), encoded by murF.
- H(+) + D-alanyl-D-alanine + ADP + phosphate <=> 2 D-alanine zwitterion + ATP in the intracellular. D-alanine:D-alanine ligase (ADP-forming) (EC 6.3.2.4), encoded by ddlA.
- H(+) + ADP + UDP-N-acetyl-alpha-D-muramoyl-L-alanyl-gamma-D-glutamyl-L-lysyl-D-alanyl-D-alanine + phosphate <=> ATP + D-alanyl-D-alanine + UDP-N-acetylmuramoyl-L-alanyl-D-gamma-glutamyl-L-lysine(3-) in the intracellular. UDP-N-acetylmuramoyl-L-alanyl-D-glutamyl-L-lysine:alanyl-D-alanine ligase (ADP-forming) (EC 6.3.2.10), encoded by murF.
- H(+) + UDP-N-acetylmuramoyl-L-alanyl-D-gamma-glutamyl-meso-2,6-diaminoheptanedioate(4-) + ADP + phosphate <=> ATP + meso-2,6-diaminopimelic acid dizwitterion + UDP-N-acetylmuramoyl-L-alanyl-D-glutamate(4-) in the intracellular. UDP-N-acetylmuramoyl-L-alanyl-D-glutamate:(L)-meso-2,6-diaminoheptanedioate gamma-ligase (ADP-forming) (EC 6.3.2.13), encoded by murE.
- H(+) + ADP + phosphate + UDP-N-acetylmuramoyl-L-alanyl-D-glutamate(4-) <=> UDP-N-acetylmuramoyl-L-alaninate(3-) + ATP + D-glutamate in the intracellular. UDP-N-acetylmuramoyl-L-alanine:D-glutamate ligase(ADP-forming) (EC 6.3.2.9), encoded by murD.
- H(+) + UDP-N-acetylmuramoyl-L-alaninate(3-) + ADP + phosphate <=> ATP + L-alanine zwitterion + UDP-N-acetyl-alpha-D-muramate in the intracellular. UDP-N-acetylmuramate:L-alanine ligase (ADP-forming) (EC 6.3.2.8), encoded by murC.
- H(+) + NADH(2-) + UDP-N-acetyl-3-O-(1-carboxylatovinyl)-alpha-D-glucosamine <=> UDP-N-acetyl-alpha-D-muramate + NAD(+) in the intracellular. UDP-N-acetylmuramate:NADP+ oxidoreductase (EC 1.1.1.158), encoded by murB.
- H(+) + UDP-N-acetyl-3-O-(1-carboxylatovinyl)-alpha-D-glucosamine + NADPH <=> NADP(+) + UDP-N-acetyl-alpha-D-muramate in the intracellular. UDP-N-acetylmuramate:NADP+ oxidoreductase (EC 1.1.1.158), encoded by murB.
- H2O + Undecaprenyl diphosphate <=> H(+) + ditrans,octacis-undecaprenyl phosphate + phosphate in the intracellular. undecaprenyl-diphosphate phosphohydrolase (EC 3.6.1.27), encoded by Rv2136c.
- undecaprenyldiphosphonato-N-acetylmuramoyl-L-alanyl-D-gamma-glutamyl-L-lysyl-D-alanyl-D-alanine + UMP(2-) <=> UDP-N-acetyl-alpha-D-muramoyl-L-alanyl-gamma-D-glutamyl-L-lysyl-D-alanyl-D-alanine + ditrans,octacis-undecaprenyl phosphate in the intracellular. UDPMurAc(oyl-L-Ala-D-gamma-Glu-L-Lys-D-Ala-D-Ala):undecaprenyl-phosphate phospho-N-acetylmuramoyl-pentapeptide-transferase (EC 2.7.8.13), encoded by murX.
- UDP-N-acetylmuramoyl-L-alanyl-D-glutamyl-6-carboxy-L-lysyl-D-alanyl-D-alanine + ditrans,octacis-undecaprenyl phosphate <=> N-acetylmuramoyl-L-alanyl-D-glutamyl-meso-2,6-diaminopimelyl-D-alanyl-D-alanine-diphosphoundecaprenol + UMP(2-) in the intracellular. UDP-N-acetylmuramoyl-L-alanyl-gamma-D-glutamyl-meso-2,6-diaminopimeloyl-D-alanyl-D-alanine:undecaprenyl-phosphate phospho-N-acetylmuramoyl-pentapeptide-transferase (EC 2.7.8.13), encoded by murX.
- H(+) + N-acetylmuramoyl-L-alanyl-D-glutamyl-meso-2,6-diaminopimelyl-D-alanyl-D-alanine-diphosphoundecaprenyl-N-acetylglucosamine + UDP <=> N-acetylmuramoyl-L-alanyl-D-glutamyl-meso-2,6-diaminopimelyl-D-alanyl-D-alanine-diphosphoundecaprenol + UDP-N-acetyl-alpha-D-glucosamine(2-) in the intracellular. UDP-N-acetyl-D-glucosamine:undecaprenyl-diphospho-N-acetylmuramoyl-L-alanyl-gamma-D-glutamyl-meso-2,6-diaminopimeloyl-D-alanyl-D-alanine 4-beta-N-acetylglucosaminlytransferase (EC 2.4.1.227), encoded by murG.
- UDP-N-acetyl-alpha-D-glucosamine(2-) + phosphoenolpyruvate <=> UDP-N-acetyl-3-O-(1-carboxylatovinyl)-alpha-D-glucosamine + phosphate in the intracellular. Phosphoenolpyruvate:UDP-N-acetyl-D-glucosamine 1-carboxyvinyl-transferase (EC 2.5.1.7), encoded by murA.
- H(+) + undecaprenyldiphosphonato-N-acetyl-(N-acetylglucosaminyl)muramoyl-L-alanyl-gamma-D-glutamyl-L-lysyl-D-alanyl-D-alanine + UDP <=> undecaprenyldiphosphonato-N-acetylmuramoyl-L-alanyl-D-gamma-glutamyl-L-lysyl-D-alanyl-D-alanine + UDP-N-acetyl-alpha-D-glucosamine(2-) in the intracellular. UDP-N-acetyl-D-glucosamine:N-acetyl-alpha-D-muramyl(oyl-L-Ala-gamma-D-Glu-L-Lys-D-Ala-D-Ala)-diphosphoundecaprenol 4-beta-N-acetylglucosaminlytransferase (EC 2.4.1.227), encoded by murG.
- [GlcNAc-(1->4)-Mur2Ac(oyl-L-Ala-g-D-Glu-A2pm-D-Ala-D-Ala)]n-diphosphoundecaprenol + Undecaprenyl diphosphate <=> [GlcNAc-(1->4)-Mur2Ac(oyl-L-Ala-g-D-Glu-A2pm-D-Ala-D-Ala)]n-diphosphoundecaprenol + N-acetylmuramoyl-L-alanyl-D-glutamyl-meso-2,6-diaminopimelyl-D-alanyl-D-alanine-diphosphoundecaprenyl-N-acetylglucosamine in the intracellular. [poly-N-acetyl-D-glucosaminyl-(1->4)-(N-acetyl-D-muramoylpentapeptide)]-diphosphoundecaprenol:[N-acetyl-D-glucosaminyl-(1->4)-N-acetyl-D-muramoylpentapeptide]-diphosphoundecaprenol polysaccharidetransferase (EC 2.4.1.129), encoded by pbpA.

Subsystem: Peptidoglycan biosynthesis